Calvin-Benson cycle in Arabidopsis thaliana
Subsystem of Model Exported from COBRA Toolbox (emilpaulitz/PCM), a genome-scale metabolic model of Arabidopsis thaliana. It holds 20 reactions and 51 genes.

1. (S)-Malate:NADP+ oxidoreductase(oxaloacetate-decarboxylating), EC 1.1.1.40
   NADP+ + Malate → NADPH + CO2, carbon dioxide + Pyruvate  (chloroplast)
   Genes: LOC102578500 or LOC102598765 or lcl_NW_006239428.1_prot_XP_006364722.1_33367 or lcl_NW_006239428.1_prot_XP_015159557.1_33366 or lcl_NW_006239428.1_prot_XP_015159558.1_33368 or lcl_NW_006239428.1_prot_XP_015159559.1_33369

2. ATP:pyruvate,phosphate phosphotransferase, EC 2.7.9.1
   Adenosine 5-triphosphate + Orthophosphate + Pyruvate → Diphosphate, Pyrophosphate + Adenosine 5-monophosphate + Phosphoenolpyruvate + H+, proton  (chloroplast)
   Genes: lcl_NW_006239461.1_prot_XP_006365278.1_34078

3. (S)-malate:NADP+ oxidoreductase, EC 1.1.1.82
   NADP+ + Malate ⇌ NADPH + Oxaloacetate + H+, proton  (chloroplast)
   Genes: LOC102582818 or lcl_NW_006239290.1_prot_XP_006361712.1_29584

4. L-Aspartate:2-oxoglutarate aminotransferase, EC 2.6.1.1
   alpha-Ketoglutarate, 2-Oxoglutarate + Aspartate ⇌ Glutamate + Oxaloacetate  (chloroplast)
   Genes: LOC102605614 or lcl_NW_006238996.1_prot_NP_001274906.1_9469 or lcl_NW_006238996.1_prot_XP_006345635.1_9468

5. L-alanine:2-oxoglutarate aminotransferase, EC 2.6.1.2
   alpha-Ketoglutarate, 2-Oxoglutarate + L-Alanine ⇌ Pyruvate + Glutamate  (chloroplast)
   Genes: LOC102601418 or lcl_NW_006238964.1_prot_XP_006342897.1_6063 or lcl_NW_006238964.1_prot_XP_015162214.1_6062 or lcl_NW_006239026.1_prot_XP_015164735.1_13091 or lcl_NW_006239169.1_prot_XP_006357426.1_24298 or lcl_NW_006239172.1_prot_XP_006357614.1_24517

6. phosphate:oxaloacetate carboxy-lyase (adding phosphate;phosphoenolpyruvate-forming), EC 4.1.1.31
   Orthophosphate + Oxaloacetate + H+, proton → H2O, water + CO2, carbon dioxide + Phosphoenolpyruvate  (chloroplast)
   Note: Imported from aragem model, gpr from Uniprot

7. D-Fructose-1,6-bisphosphate 1-phosphohydrolase, EC 3.1.3.11
   H2O, water + Fructose 1,6-bisphosphate → Orthophosphate + 2 H+, proton + D-Fructose 6-phosphate  (chloroplast)
   Genes: LOC102577434 or LOC102590778 or lcl_NW_006239032.1_prot_XP_006349477.1_14246 or lcl_NW_006239346.1_prot_NP_001274840.1_31301

8. D-glyceraldehyde-3-phosphate:NADP+ oxidoreductase (phosphorylating), EC 1.2.1.13, 1.2.1.59
   NADPH + H+, proton + 3-Phospho-D-glyceroyl phosphate → NADP+ + Orthophosphate + Glyceraldehyde 3-phosphate  (chloroplast)
   Genes: (lcl_NW_006239217.1_prot_XP_006359279.1_26636 and (lcl_NW_006238958.1_prot_XP_006342156.2_5216 or lcl_NW_006238962.1_prot_XP_006342537.1_5667)) or ((lcl_NW_006238958.1_prot_XP_006342156.2_5216 or lcl_NW_006238962.1_prot_XP_006342537.1_5667) and lcl_NW_006239217.1_prot_XP_006359279.1_26636)

9. D-glyceraldehyde-3-phosphate aldose-ketose-isomerase, EC 5.3.1.1
   Glyceraldehyde 3-phosphate ⇌ Dihydroxyacetone phosphate  (chloroplast)
   Genes: LOC102583463 or LOC102601486 or lcl_NW_006239669.1_prot_XP_006367334.1_36688

10. D-fructose-1,6-bisphosphate D-glyceraldehyde-3-phosphate-lyase (glycerone-phosphate-forming), EC 4.1.2.13
   Fructose 1,6-bisphosphate ⇌ 4 H+, proton + Dihydroxyacetone phosphate + Glyceraldehyde 3-phosphate  (chloroplast)
   Genes: LOC102577738 or LOC102606020 or lcl_NW_006238946.1_prot_XP_006340703.1_3433 or lcl_NW_006238978.1_prot_NP_001274808.1_7678 or lcl_NW_006239251.1_prot_XP_015170415.1_28232 or lcl_NW_006239302.1_prot_NP_001274972.1_29933

11. D-Fructose 6-phosphate:D-glyceraldehyde-3-phosphate glycolaldehyde transferase, EC 2.2.1.1
   D-Fructose 6-phosphate + Glyceraldehyde 3-phosphate ⇌ 2 H+, proton + Xylulose 5-phosphate + Erythrose 4-phosphate  (chloroplast)
   Genes: LOC102588555 or TK or lcl_NW_006238995.1_prot_XP_006345515.1_9323 or lcl_NW_006239830.1_prot_NP_001275202.1_37287

12. D-xylulose-5-phosphate:thiamin diphosphate glycolaldehydetransferase;, EC 2.2.1.1
   ThPP, Thiamine pyrophosphate + 2 H+, proton + Xylulose 5-phosphate ⇌ Glyceraldehyde 3-phosphate + alpha,beta-Dihydroxyethyl-TPP  (chloroplast)
   Genes: LOC102588555 or TK or lcl_NW_006238995.1_prot_XP_006345515.1_9323 or lcl_NW_006239830.1_prot_NP_001275202.1_37287

13. D-sedoheptulose-7-phosphate:thiamin diphosphate glycolaldehydetransferase, EC 2.2.1.1
   ThPP, Thiamine pyrophosphate + 2 H+, proton + Sedoheptulose 7-phosphate ⇌ D-Ribose 5-phosphate + alpha,beta-Dihydroxyethyl-TPP  (chloroplast)
   Genes: LOC102588555 or TK or lcl_NW_006238995.1_prot_XP_006345515.1_9323 or lcl_NW_006239830.1_prot_NP_001275202.1_37287

14. D-ribose-5-phosphate aldose-ketose-isomerase, EC 5.3.1.6
   D-Ribose 5-phosphate ⇌ Ribulose 5-phosphate  (chloroplast)
   Genes: LOC102588569

15. Ru5P kinase, EC 2.7.1.19
   Adenosine 5-triphosphate + Ribulose 5-phosphate → Adenosine 5-diphosphate + H+, proton + Ribulose 1,5-bisphosphate  (chloroplast)
   Genes: LOC102591470 or lcl_NW_006239074.1_prot_XP_006352922.1_18519

16. ATP:3-phospho-D-glycerate 1-phosphotransferase, EC 2.7.2.3
   Adenosine 5-triphosphate + 3-Phosphoglycerate ⇌ Adenosine 5-diphosphate + 3-Phospho-D-glyceroyl phosphate  (chloroplast)
   Genes: LOC102605730 or lcl_NW_006239000.1_prot_NP_001275227.1_9945 or lcl_NW_006239000.1_prot_NP_001275451.1_9946

17. RuBisCO, EC 4.1.1.39
   H2O, water + CO2, carbon dioxide + Ribulose 1,5-bisphosphate → 2 H+, proton + 2 3-Phosphoglycerate + rubisco carboxylation/oxygenation constraint  (chloroplast)
   Genes: ((lcl_NC_008096.2_prot_YP_635647.1_30 or lcl_NC_008096.2_prot_YP_635647.1_37912) and RBCS1A [At1g67090]) or ((lcl_NC_008096.2_prot_YP_635647.1_30 or lcl_NC_008096.2_prot_YP_635647.1_37912) and RBCS3B [At5g38410]) or ((lcl_NC_008096.2_prot_YP_635647.1_30 or lcl_NC_008096.2_prot_YP_635647.1_37912) and RBCS2B [At5g38420]) or ((lcl_NC_008096.2_prot_YP_635647.1_30 or lcl_NC_008096.2_prot_YP_635647.1_37912) and RBCS1B [At5g38430])

18. sedoheptulose 1,7-bisphosphate D-glyceraldehyde-3-phosphate-lyase, EC 4.1.2.13
   Sedoheptulose 1,7-bisphosphate ⇌ Dihydroxyacetone phosphate + Erythrose 4-phosphate  (chloroplast)
   Genes: LOC102577738 or LOC102606020 or lcl_NW_006238946.1_prot_XP_006340703.1_3433 or lcl_NW_006238978.1_prot_NP_001274808.1_7678 or lcl_NW_006239251.1_prot_XP_015170415.1_28232 or lcl_NW_006239302.1_prot_NP_001274972.1_29933

19. Sedoheptulose 1,7-bisphosphate 1-phosphohydrolase, EC 3.1.3.11, 3.1.3.37
   H2O, water + Sedoheptulose 1,7-bisphosphate → Orthophosphate + Sedoheptulose 7-phosphate  (chloroplast)
   Genes: lcl_NW_006239128.1_prot_XP_006355654.1_21990

20. (S)-malate:NAD+ oxidoreductase (decarboxylating), EC 1.1.1.38, 1.1.1.39
   NAD+ + Malate → NADH + CO2, carbon dioxide + Pyruvate  (chloroplast)
   Note: Imported from aragem model, gpr from Uniprot

Genes: lcl_NW_006239461.1_prot_XP_006365278.1_34078, LOC102578500, LOC102598765, lcl_NW_006239428.1_prot_XP_006364722.1_33367, lcl_NW_006239428.1_prot_XP_015159557.1_33366, lcl_NW_006239428.1_prot_XP_015159558.1_33368, lcl_NW_006239428.1_prot_XP_015159559.1_33369, LOC102601418, lcl_NW_006238964.1_prot_XP_006342897.1_6063, lcl_NW_006238964.1_prot_XP_015162214.1_6062, lcl_NW_006239026.1_prot_XP_015164735.1_13091, lcl_NW_006239169.1_prot_XP_006357426.1_24298, lcl_NW_006239172.1_prot_XP_006357614.1_24517, LOC102582818, lcl_NW_006239290.1_prot_XP_006361712.1_29584, LOC102605614, lcl_NW_006238996.1_prot_NP_001274906.1_9469, lcl_NW_006238996.1_prot_XP_006345635.1_9468, LOC102577434, LOC102590778, lcl_NW_006239032.1_prot_XP_006349477.1_14246, lcl_NW_006239346.1_prot_NP_001274840.1_31301, LOC102583463, LOC102601486, lcl_NW_006239669.1_prot_XP_006367334.1_36688, LOC102588569, lcl_NW_006239217.1_prot_XP_006359279.1_26636, lcl_NW_006238958.1_prot_XP_006342156.2_5216, lcl_NW_006238962.1_prot_XP_006342537.1_5667, LOC102588555, TK, lcl_NW_006238995.1_prot_XP_006345515.1_9323, lcl_NW_006239830.1_prot_NP_001275202.1_37287, LOC102577738, LOC102606020, lcl_NW_006238946.1_prot_XP_006340703.1_3433, lcl_NW_006238978.1_prot_NP_001274808.1_7678, lcl_NW_006239251.1_prot_XP_015170415.1_28232, lcl_NW_006239302.1_prot_NP_001274972.1_29933, LOC102605730, lcl_NW_006239000.1_prot_NP_001275227.1_9945, lcl_NW_006239000.1_prot_NP_001275451.1_9946, lcl_NW_006239128.1_prot_XP_006355654.1_21990, lcl_NC_008096.2_prot_YP_635647.1_30, lcl_NC_008096.2_prot_YP_635647.1_37912, RBCS1A, RBCS3B, RBCS2B, RBCS1B, LOC102591470, lcl_NW_006239074.1_prot_XP_006352922.1_18519